A KEGG organism pathway
Organism: Tardibacter chloracetimidivorans (Prokaryotes > Bacteria > Alphaproteobacteria > Tardibacter) (part 7 of 7)
The steps and any description are KEGG's general ones. This genome's genes are matched to them by orthology.

Further reactions
  4-Aminobutyraldehyde <=> 4-Aminobutanoate. 4-Aminobutyraldehyde + NAD+ + H2O <=> 4-Aminobutanoate + NADH + H+ (R02549, EC 1.2.1.3). Catalysed by aldehyde dehydrogenase (NAD+): BSL82_08615.
  3,4-Dihydroxymandelaldehyde <=> 3,4-Dihydroxyphenylethyleneglycol. 3,4-Dihydroxyphenylethyleneglycol + NAD+ <=> 3,4-Dihydroxymandelaldehyde + NADH + H+ (R04880, EC 1.1.1.1). Catalysed by S-(hydroxymethyl)glutathione dehydrogenase / alcohol dehydrogenase: BSL82_08620, BSL82_14130; alcohol dehydrogenase, propanol-preferring: BSL82_02825, BSL82_19220.
  3'-Phosphoadenylyl sulfate <=> Adenylyl sulfate. 3'-Phosphoadenylyl sulfate + H2O <=> Adenylyl sulfate + Orthophosphate (R00508, EC 3.1.3.7). Catalysed by 3'(2'), 5'-bisphosphate nucleotidase: BSL82_05275.
  Galactitol <=> D-Tagatose. Galactitol + NAD+ <=> D-Tagatose + NADH + H+ (R02928, EC 1.1.1.16). Catalysed by galactitol 2-dehydrogenase / sorbitol dehydrogenase: BSL82_04710, BSL82_08735.
  sn-Glycerol 3-phosphate <=> Glycerone phosphate. sn-Glycerol 3-phosphate + NAD+ <=> Glycerone phosphate + NADH + H+ (R00842, EC 1.1.1.94). Catalysed by glycerol-3-phosphate dehydrogenase (NAD(P)+): BSL82_12170.
  sn-Glycerol 3-phosphate <=> Glycerone phosphate. sn-Glycerol 3-phosphate + NADP+ <=> Glycerone phosphate + NADPH + H+ (R00844, EC 1.1.1.94). Catalysed by glycerol-3-phosphate dehydrogenase (NAD(P)+): BSL82_12170.
  sn-Glycerol 3-phosphate <=> Glycerol. ATP + Glycerol <=> ADP + sn-Glycerol 3-phosphate (R00847, EC 2.7.1.30). Catalysed by glycerol kinase: BSL82_12460.
  sn-Glycerol 3-phosphate <=> Glycerone phosphate. sn-Glycerol 3-phosphate + FAD <=> Glycerone phosphate + FADH2 (R00848, EC 1.1.5.3). Catalysed by glycerol-3-phosphate dehydrogenase: BSL82_06370.
  Phytic acid <=> D-myo-Inositol 1,2,4,5,6-pentakisphosphate. Phytic acid + H2O <=> D-myo-Inositol 1,2,4,5,6-pentakisphosphate + Orthophosphate (R03371, EC 3.1.3.8). Catalysed by 3-phytase: BSL82_02930.
  Cardiolipin <=> Phosphatidylglycerol. 2 Phosphatidylglycerol <=> Cardiolipin + Glycerol (R07390, EC 2.7.8.-). Catalysed by cardiolipin synthase A/B: BSL82_07090.
  D-Glucose 6-phosphate <=> D-Glucose. ATP + D-Glucose <=> ADP + D-Glucose 6-phosphate (R00299, EC 2.7.1.2). Catalysed by glucokinase: BSL82_09305.
  D-Glucose 6-phosphate <=> 1D-myo-Inositol 3-phosphate (R07324, EC 5.5.1.4). Catalysed by myo-inositol-1-phosphate synthase: BSL82_01695, BSL82_06120.
  Glutathione <=> Cys-Gly. Glutathione + H2O <=> Cys-Gly + L-Glutamate (R00494, EC 3.4.19.13). Catalysed by gamma-glutamyltranspeptidase / glutathione hydrolase: BSL82_15160.
  Cys-Gly <=> Glycine + L-Cysteine. Cys-Gly + H2O <=> L-Cysteine + Glycine (R00899, EC 3.4.11.1). Catalysed by leucyl aminopeptidase: BSL82_01965, BSL82_14460.
  Glutathione <=> (5-L-Glutamyl)-L-amino acid. Glutathione + L-Amino acid <=> Cys-Gly + (5-L-Glutamyl)-L-amino acid (R01262, EC 2.3.2.2). Catalysed by gamma-glutamyltranspeptidase / glutathione hydrolase: BSL82_15160.
  Glutathione <=> R-S-Glutathione. RX + Glutathione <=> Halide + R-S-Glutathione (R03522, EC 2.5.1.18). Catalysed by glutathione S-transferase: BSL82_01595, BSL82_07745, BSL82_18070.
  R-S-Glutathione <=> R-S-Cysteinylglycine. R-S-Glutathione + H2O <=> R-S-Cysteinylglycine + L-Glutamate (R03916, EC 2.3.2.2). Catalysed by gamma-glutamyltranspeptidase / glutathione hydrolase: BSL82_15160.
  R-S-Cysteinylglycine <=> S-Substituted L-cysteine. R-S-Cysteinylglycine + H2O <=> S-Substituted L-cysteine + Glycine (R04951, EC 3.4.11.1). Catalysed by leucyl aminopeptidase: BSL82_01965, BSL82_14460.
  Glutathione disulfide <=> Glutathione. 2 Glutathione + NADP+ <=> Glutathione disulfide + NADPH + H+ (R00115, EC 1.8.1.7). Catalysed by glutathione reductase (NADPH): BSL82_02620.
  Glutathione disulfide <=> Glutathione. Hydrogen peroxide + 2 Glutathione <=> Glutathione disulfide + 2 H2O (R00274, EC 1.11.1.9). Catalysed by glutathione peroxidase: BSL82_06620, BSL82_07035.
  Glutathione disulfide <=> Glutathione. 2 Glutathione + ROOH <=> Glutathione disulfide + H2O + ROH (R12578, EC 1.11.1.27). Catalysed by glutaredoxin/glutathione-dependent peroxiredoxin: BSL82_16815.
  (R)-2,3-Dihydroxypropane-1-sulfonate <=> (2R)-3-Sulfolactate. (R)-2,3-Dihydroxypropane-1-sulfonate + 2 NAD+ + H2O <=> (2R)-3-Sulfolactate + 2 NADH + 2 H+ (R09545, EC 1.1.1.308). Catalysed by sulfopropanediol 3-dehydrogenase: BSL82_11015.
  Nitroalkane <=> Nitrite. Ethylnitronate + Oxygen + Reduced FMN <=> Acetaldehyde + Nitrite + FMN + H2O (R00025, EC 1.13.12.16). Catalysed by nitronate monooxygenase: BSL82_01530, BSL82_10805, BSL82_11070, BSL82_11170, BSL82_15105.
  L-Asparagine <=> L-Aspartate. ATP + L-Aspartate + L-Glutamine + H2O <=> AMP + Diphosphate + L-Asparagine + L-Glutamate (R00578, EC 6.3.5.4). Catalysed by asparagine synthase (glutamine-hydrolysing): BSL82_03125.
  ITP <=> IMP. ITP + H2O <=> IMP + Diphosphate (R00720, EC 3.6.1.66). Catalysed by XTP/dITP diphosphohydrolase: BSL82_08940; nucleoside triphosphate diphosphatase: BSL82_06175.
  ITP <=> IDP. ATP + IDP <=> ADP + ITP (R00722, EC 2.7.4.6). Catalysed by nucleoside-diphosphate kinase: BSL82_01955.
  Ethanol <=> Acetaldehyde. Ethanol + NADP+ <=> Acetaldehyde + NADPH + H+ (R00746, EC 1.1.1.2). Catalysed by alcohol dehydrogenase (NADP+): BSL82_02020, BSL82_04610, BSL82_04660, BSL82_04705.
  Ethanol <=> Acetaldehyde. Ethanol + NAD+ <=> Acetaldehyde + NADH + H+ (R00754, EC 1.1.1.1). Catalysed by S-(hydroxymethyl)glutathione dehydrogenase / alcohol dehydrogenase: BSL82_08620, BSL82_14130; alcohol dehydrogenase, propanol-preferring: BSL82_02825, BSL82_19220.
  D-Sorbitol <=> D-Fructose. D-Sorbitol + NAD+ <=> D-Fructose + NADH + H+ (R00875, EC 1.1.1.-). Catalysed by galactitol 2-dehydrogenase / sorbitol dehydrogenase: BSL82_04710, BSL82_08735.
  ADP-ribose <=> D-Ribose 5-phosphate. ADP-ribose + H2O <=> AMP + D-Ribose 5-phosphate (R01054, EC 3.6.1.13, 3.6.1.-). Catalysed by ADP-ribose diphosphatase: BSL82_14410.
  Butanal <=> Butanoyl-CoA. Butanal + CoA + NAD+ <=> Butanoyl-CoA + NADH + H+ (R01172, EC 1.2.1.10, 1.2.1.87). Catalysed by acetaldehyde dehydrogenase: BSL82_10325, BSL82_11290; acetaldehyde/propanal dehydrogenase: BSL82_10440.
  O-Acetyl-L-homoserine <=> L-Homocysteine. O-Acetyl-L-homoserine + Hydrogen sulfide <=> L-Homocysteine + Acetate (R01287, EC 2.5.1.49). Catalysed by O-acetylhomoserine (thiol)-lyase: BSL82_04055.
  Acyl-[acyl-carrier protein] <=> trans-2,3-Dehydroacyl-[acyl-carrier protein]. Acyl-[acyl-carrier protein] + NADP+ <=> trans-2,3-Dehydroacyl-[acyl-carrier protein] + NADPH + H+ (R01404, EC 1.3.1.10). Catalysed by enoyl-[acyl-carrier protein] reductase I: BSL82_00275.
  Cob(I)alamin <=> Cobamide coenzyme. ATP + Cob(I)alamin <=> Triphosphate + Cobamide coenzyme (R01492, EC 2.5.1.17). Catalysed by cob(I)alamin adenosyltransferase: BSL82_14520.
  Deoxycytidine <=> dCMP. dCMP + H2O <=> Deoxycytidine + Orthophosphate (R01664, EC 3.1.3.5). Catalysed by 5'/3'-nucleotidase: BSL82_14440.
  Butanoic acid <=> Butanoyl-CoA. ATP + Butanoic acid + CoA <=> AMP + Diphosphate + Butanoyl-CoA (R01176, EC 6.2.1.2). Catalysed by medium-chain acyl-CoA synthetase: BSL82_04390.
  Pyridoxal <=> Pyridoxamine. Pyridoxamine + H2O + Oxygen <=> Pyridoxal + Ammonia + Hydrogen peroxide (R01710, EC 1.4.3.5). Catalysed by pyridoxamine 5'-phosphate oxidase: BSL82_00260.
  Pyridoxal <=> Pyridoxine. Pyridoxine + Oxygen <=> Pyridoxal + Hydrogen peroxide (R01711, EC 1.4.3.5). Catalysed by pyridoxamine 5'-phosphate oxidase: BSL82_00260.
  (R)-S-Lactoylglutathione <=> (R)-Lactate. (R)-S-Lactoylglutathione + H2O <=> Glutathione + (R)-Lactate (R01736, EC 3.1.2.6). Catalysed by hydroxyacylglutathione hydrolase: BSL82_08080, BSL82_08650, BSL82_16430.
  O-Acetyl-L-homoserine <=> L-Homocysteine. O-Acetyl-L-homoserine + Thiosulfate + Thioredoxin + H+ <=> L-Homocysteine + Sulfite + Thioredoxin disulfide + Acetate (R02026). Catalysed by cystathionine gamma-synthase: BSL82_05130; O-acetylhomoserine (thiol)-lyase: BSL82_04055.
  Imidazole-4-acetaldehyde <=> Imidazole-4-acetate. Imidazole-4-acetaldehyde + NAD+ + H2O <=> Imidazole-4-acetate + NADH + H+ (R04065, EC 1.2.1.3). Catalysed by aldehyde dehydrogenase (NAD+): BSL82_08615.
  Nicotinamide-beta-riboside <=> Nicotinamide D-ribonucleotide. Nicotinamide D-ribonucleotide + H2O <=> Nicotinamide-beta-riboside + Orthophosphate (R02323, EC 3.1.3.5). Catalysed by 5'/3'-nucleotidase: BSL82_14440.
  Nicotinamide D-ribonucleotide <=> NAD+. NAD+ + H2O <=> AMP + Nicotinamide D-ribonucleotide (R00103, EC 3.6.1.22, 3.6.1.9). Catalysed by NAD+ diphosphatase: BSL82_00335; nucleoside triphosphate diphosphatase: BSL82_06175.
  Nicotinamide D-ribonucleotide <=> Nicotinate D-ribonucleotide. Nicotinamide D-ribonucleotide + H2O <=> Nicotinate D-ribonucleotide + Ammonia (R02322, EC 3.5.1.42). Catalysed by nicotinamide-nucleotide amidase: BSL82_06220.
  Deoxyuridine <=> dUMP. dUMP + H2O <=> Deoxyuridine + Orthophosphate (R02102, EC 3.1.3.5). Catalysed by 5'/3'-nucleotidase: BSL82_14440.
  Deoxyuridine <=> Uracil. Deoxyuridine + Orthophosphate <=> Uracil + 2-Deoxy-D-ribose 1-phosphate (R02484, EC 2.4.2.4). Catalysed by thymidine phosphorylase: BSL82_19485.
  (R)-S-Lactoylglutathione <=> Methylglyoxal. (R)-S-Lactoylglutathione <=> Glutathione + Methylglyoxal (R02530, EC 4.4.1.5). Catalysed by lactoylglutathione lyase: BSL82_08680, BSL82_16425.
  3-Oxoacyl-[acyl-carrier protein] <=> (3R)-3-Hydroxyacyl-[acyl-carrier protein]. (3R)-3-Hydroxyacyl-[acyl-carrier protein] + NADP+ <=> 3-Oxoacyl-[acyl-carrier protein] + NADPH + H+ (R02767, EC 1.1.1.100). Catalysed by 3-oxoacyl-[acyl-carrier protein] reductase: BSL82_11740, BSL82_11900, BSL82_14185, BSL82_15070.
  (3R)-3-Hydroxyacyl-[acyl-carrier protein] <=> trans-2,3-Dehydroacyl-[acyl-carrier protein]. (3R)-3-Hydroxyacyl-[acyl-carrier protein] <=> trans-2,3-Dehydroacyl-[acyl-carrier protein] + H2O (R10208, EC 4.2.1.59). Catalysed by 3-hydroxyacyl-[acyl-carrier-protein] dehydratase: BSL82_05465.
  UDP-N-acetylmuramoyl-L-alanine <=> UDP-N-acetylmuramoyl-L-alanyl-D-glutamate. ATP + UDP-N-acetylmuramoyl-L-alanine + D-Glutamate <=> ADP + Orthophosphate + UDP-N-acetylmuramoyl-L-alanyl-D-glutamate (R02783, EC 6.3.2.9). Catalysed by UDP-N-acetylmuramoylalanine--D-glutamate ligase: BSL82_08200.
  UDP-N-acetylmuramoyl-L-alanyl-gamma-D-glutamyl-L-lysine <=> UDPMurNAc(oyl-L-Ala-D-gamma-Glu-L-Lys-D-Ala-D-Ala). ATP + UDP-N-acetylmuramoyl-L-alanyl-gamma-D-glutamyl-L-lysine + D-Alanyl-D-alanine <=> ADP + Orthophosphate + UDPMurNAc(oyl-L-Ala-D-gamma-Glu-L-Lys-D-Ala-D-Ala) (R04573, EC 6.3.2.10). Catalysed by UDP-N-acetylmuramoyl-tripeptide--D-alanyl-D-alanine ligase: BSL82_08215.
  UDPMurNAc(oyl-L-Ala-D-gamma-Glu-L-Lys-D-Ala-D-Ala) <=> MurAc(oyl-L-Ala-D-gamma-Glu-L-Lys-D-Ala-D-Ala)-diphospho-undecaprenol. UDPMurNAc(oyl-L-Ala-D-gamma-Glu-L-Lys-D-Ala-D-Ala) + di-trans,poly-cis-Undecaprenyl phosphate <=> UMP + MurAc(oyl-L-Ala-D-gamma-Glu-L-Lys-D-Ala-D-Ala)-diphospho-undecaprenol (R05629, EC 2.7.8.13). Catalysed by phospho-N-acetylmuramoyl-pentapeptide-transferase: BSL82_08205.
  MurAc(oyl-L-Ala-D-gamma-Glu-L-Lys-D-Ala-D-Ala)-diphospho-undecaprenol <=> Undecaprenyl-diphospho-N-acetylmuramoyl-(N-acetylglucosamine)-L-alanyl-gamma-D-glutamyl-L-lysyl-D-alanyl-D-alanine. MurAc(oyl-L-Ala-D-gamma-Glu-L-Lys-D-Ala-D-Ala)-diphospho-undecaprenol + UDP-N-acetyl-alpha-D-glucosamine <=> Undecaprenyl-diphospho-N-acetylmuramoyl-(N-acetylglucosamine)-L-alanyl-gamma-D-glutamyl-L-lysyl-D-alanyl-D-alanine + UDP (R05662, EC 2.4.1.227). Catalysed by UDP-N-acetylglucosamine--N-acetylmuramyl-(pentapeptide) pyrophosphoryl-undecaprenol N-acetylglucosamine transferase: BSL82_02680, BSL82_08190.
  XTP <=> Xanthosine 5'-phosphate. XTP + H2O <=> Xanthosine 5'-phosphate + Diphosphate (R02720, EC 3.6.1.66). Catalysed by XTP/dITP diphosphohydrolase: BSL82_08940.
  Pantetheine <=> Pantetheine 4'-phosphate. ATP + Pantetheine <=> ADP + Pantetheine 4'-phosphate (R02971, EC 2.7.1.33). Catalysed by type III pantothenate kinase: BSL82_01725.
  Vinylacetyl-CoA <=> Crotonoyl-CoA (R03031, EC 5.3.3.3). Catalysed by 4-hydroxybutyryl-CoA dehydratase / vinylacetyl-CoA-Delta-isomerase: BSL82_04790.
  UDP-N-acetylmuramoyl-L-alanine <=> UDP-N-acetylmuramate. ATP + UDP-N-acetylmuramate + L-Alanine <=> ADP + Orthophosphate + UDP-N-acetylmuramoyl-L-alanine (R03193, EC 6.3.2.8). Catalysed by UDP-N-acetylmuramate--alanine ligase: BSL82_07075, BSL82_08185.
  O-Acetyl-L-homoserine <=> L-Cystathionine. O-Acetyl-L-homoserine + L-Cysteine <=> L-Cystathionine + Acetate (R03217, EC 2.5.1.48). Catalysed by cystathionine gamma-synthase: BSL82_05130.
  4-Trimethylammoniobutanal <=> 4-Trimethylammoniobutanoate. 4-Trimethylammoniobutanal + NAD+ + H2O <=> 4-Trimethylammoniobutanoate + NADH + H+ (R03283, EC 1.2.1.3). Catalysed by aldehyde dehydrogenase (NAD+): BSL82_08615.
  3-(2,3-Dihydroxyphenyl)propanoate <=> 2-Hydroxy-6-oxonona-2,4-diene-1,9-dioate. 3-(2,3-Dihydroxyphenyl)propanoate + Oxygen <=> 2-Hydroxy-6-oxonona-2,4-diene-1,9-dioate (R04376, EC 1.13.11.16). Catalysed by 2,3-dihydroxyphenylpropionate 1,2-dioxygenase: BSL82_10995, BSL82_11320.
  2-Carboxy-2,5-dihydro-5-oxofuran-2-acetate <=> 2-Oxo-2,3-dihydrofuran-5-acetate. 2-Carboxy-2,5-dihydro-5-oxofuran-2-acetate <=> 2-Oxo-2,3-dihydrofuran-5-acetate + CO2 (R03470, EC 4.1.1.44). Catalysed by 4-carboxymuconolactone decarboxylase: BSL82_11720, BSL82_11975.
  3'-AMP <=> Adenosine. 3'-AMP + H2O <=> Adenosine + Orthophosphate (R01562, EC 3.1.3.6). Catalysed by 5'/3'-nucleotidase: BSL82_14440.
  3'-UMP <=> Uridine. 3'-UMP + H2O <=> Uridine + Orthophosphate (R01877, EC 3.1.3.6). Catalysed by 5'/3'-nucleotidase: BSL82_14440.
  Carbamate <=> Carbamoyl phosphate. ATP + Carbamate <=> ADP + Carbamoyl phosphate (R01395, EC 6.3.5.5). Catalysed by carbamoyl-phosphate synthase large subunit: BSL82_03145, BSL82_06310; carbamoyl-phosphate synthase small subunit: BSL82_06320.
  D-Allose 6-phosphate <=> D-Allulose 6-phosphate (R09030, EC 5.3.1.6). Catalysed by ribose 5-phosphate isomerase B: BSL82_09925.
  L-Selenocysteine <=> L-Alanine + Hydrogen selenide. L-Selenocysteine + Reduced acceptor <=> Hydrogen selenide + L-Alanine + Acceptor (R03599, EC 4.4.1.16). Catalysed by cysteine desulfurase / selenocysteine lyase: BSL82_15120.
  Phylloquinone <=> Phylloquinol. Phylloquinone + NADH + H+ <=> Phylloquinol + NAD+ (R03816, EC 1.6.5.2). Catalysed by NAD(P)H dehydrogenase (quinone): BSL82_04065; NAD(P)H dehydrogenase (quinone): BSL82_10415.
  Glutaminyl-tRNA <=> L-Glutamyl-tRNA(Gln). Glutaminyl-tRNA + L-Glutamate + Orthophosphate + ADP <=> L-Glutamyl-tRNA(Gln) + L-Glutamine + ATP + H2O (R03905, EC 6.3.5.7). Catalysed by aspartyl-tRNA(Asn)/glutamyl-tRNA(Gln) amidotransferase subunit A: gatA (BSL82_03965); aspartyl-tRNA(Asn)/glutamyl-tRNA(Gln) amidotransferase subunit B: gatB (BSL82_03945); aspartyl-tRNA(Asn)/glutamyl-tRNA(Gln) amidotransferase subunit C: BSL82_03970.
  3'-CMP <=> Cytidine. 3'-CMP + H2O <=> Cytidine + Orthophosphate (R02370, EC 3.1.3.6). Catalysed by 5'/3'-nucleotidase: BSL82_14440.
  3-Hydroxyisovaleryl-CoA <=> 3-Methylcrotonyl-CoA. 3-Hydroxyisovaleryl-CoA <=> 3-Methylcrotonyl-CoA + H2O (R04137, EC 4.2.1.17). Catalysed by enoyl-CoA hydratase: BSL82_14970.
  (2S,3S)-3-Hydroxy-2-methylbutanoyl-CoA <=> 2-Methylbut-2-enoyl-CoA. (2S,3S)-3-Hydroxy-2-methylbutanoyl-CoA <=> 2-Methylbut-2-enoyl-CoA + H2O (R04204, EC 4.2.1.17). Catalysed by enoyl-CoA hydratase: BSL82_14970.
  2-Methylbut-2-enoyl-CoA <=> (S)-2-Methylbutanoyl-CoA. (S)-2-Methylbutanoyl-CoA + Acceptor <=> 2-Methylbut-2-enoyl-CoA + Reduced acceptor (R03172, EC 1.3.8.7). Catalysed by acyl-CoA dehydrogenase: BSL82_08710, BSL82_08865, BSL82_10845, BSL82_11120, BSL82_11690.
  4-Hydroxyphenylethanol <=> 4-Hydroxyphenylacetaldehyde. 4-Hydroxyphenylethanol + NAD+ <=> 4-Hydroxyphenylacetaldehyde + NADH + H+ (R04304, EC 1.1.1.90). Catalysed by aryl-alcohol dehydrogenase: BSL82_11165.
  3-(3-Hydroxyphenyl)propanoic acid <=> 3-(2,3-Dihydroxyphenyl)propanoate. 3-(3-Hydroxyphenyl)propanoic acid + Oxygen + NADH + H+ <=> 3-(2,3-Dihydroxyphenyl)propanoate + H2O + NAD+ (R06786, EC 1.14.13.127). Catalysed by 3-(3-hydroxy-phenyl)propionate hydroxylase: BSL82_04395.
  Phenylpropanoate <=> cis-3-(Carboxy-ethyl)-3,5-cyclo-hexadiene-1,2-diol. Phenylpropanoate + Oxygen + NADH + H+ <=> cis-3-(Carboxy-ethyl)-3,5-cyclo-hexadiene-1,2-diol + NAD+ (R06782, EC 1.14.12.19). Catalysed by 3-phenylpropionate/trans-cinnamate dioxygenase ferredoxin reductase component: BSL82_02465, BSL82_17575; 3-phenylpropionate/trans-cinnamate dioxygenase ferredoxin component: BSL82_04545, BSL82_08665, BSL82_14325.
  5-Hydroxyindoleacetaldehyde <=> 5-Hydroxyindoleacetate. 5-Hydroxyindoleacetaldehyde + NAD+ + H2O <=> 5-Hydroxyindoleacetate + H+ + NADH (R04903, EC 1.2.1.3). Catalysed by aldehyde dehydrogenase (NAD+): BSL82_08615.
  L-Selenocysteine <=> L-Selenocystathionine. O-Phosphorylhomoserine + L-Selenocysteine <=> L-Selenocystathionine + Orthophosphate (R04944, EC 2.5.1.48). Catalysed by cystathionine gamma-synthase: BSL82_05130.
  L-Selenocystathionine <=> Selenohomocysteine. L-Selenocystathionine + H2O <=> Selenohomocysteine + Ammonia + Pyruvate (R04941, EC 4.4.1.13). Catalysed by cysteine-S-conjugate beta-lyase: BSL82_15445.
  Selenohomocysteine <=> L-Selenomethionine. Selenohomocysteine + 5-Methyltetrahydropteroyltri-L-glutamate <=> L-Selenomethionine + Tetrahydropteroyltri-L-glutamate (R09365, EC 2.1.1.14). Catalysed by 5-methyltetrahydropteroyltriglutamate--homocysteine methyltransferase: BSL82_15395.
  L-Selenomethionine <=> Methaneselenol. L-Selenomethionine + H2O <=> Methaneselenol + Ammonia + 2-Oxobutanoate (R04770, EC 4.4.1.11). Catalysed by methionine-gamma-lyase: BSL82_07730.
  L-Selenomethionine <=> Selenomethionyl-tRNA(Met). ATP + L-Selenomethionine + tRNA(Met) <=> AMP + Diphosphate + Selenomethionyl-tRNA(Met) (R04773, EC 6.1.1.10). Catalysed by methionyl-tRNA synthetase: BSL82_01490.
  L-Selenocysteine <=> L-Selenocystathionine. O-Succinyl-L-homoserine + L-Selenocysteine <=> L-Selenocystathionine + Succinate (R04946, EC 2.5.1.48). Catalysed by cystathionine gamma-synthase: BSL82_05130.
  Guanosine 3'-phosphate <=> Guanosine. Guanosine 3'-phosphate + H2O <=> Guanosine + Orthophosphate (R02148, EC 3.1.3.6). Catalysed by 5'/3'-nucleotidase: BSL82_14440.
  trans-3-Chloroacrylic acid <=> trans-3-Chloroallyl aldehyde. trans-3-Chloroallyl aldehyde + H2O <=> trans-3-Chloroacrylic acid + 2 H+ (R05237, EC 1.2.1.3). Catalysed by aldehyde dehydrogenase (NAD+): BSL82_08615.
  trans-3-Chloroallyl aldehyde <=> trans-3-Chloro-2-propene-1-ol. trans-3-Chloro-2-propene-1-ol + NAD+ <=> trans-3-Chloroallyl aldehyde + NADH + H+ (R05233, EC 1.1.1.1). Catalysed by S-(hydroxymethyl)glutathione dehydrogenase / alcohol dehydrogenase: BSL82_08620, BSL82_14130; alcohol dehydrogenase, propanol-preferring: BSL82_02825, BSL82_19220.
  trans-3-Chloro-2-propene-1-ol <=> trans-1,3-Dichloropropene. trans-1,3-Dichloropropene + H2O <=> trans-3-Chloro-2-propene-1-ol + Hydrochloric acid (R05367, EC 3.8.1.5). Catalysed by haloalkane dehalogenase: BSL82_04845.
  cis-3-Chloroacrylic acid <=> cis-3-Chloroallyl aldehyde. cis-3-Chloroallyl aldehyde + H2O <=> cis-3-Chloroacrylic acid + 2 H+ (R05238, EC 1.2.1.3). Catalysed by aldehyde dehydrogenase (NAD+): BSL82_08615.
  cis-3-Chloroallyl aldehyde <=> cis-3-Chloro-2-propene-1-ol. cis-3-Chloro-2-propene-1-ol + NAD+ <=> cis-3-Chloroallyl aldehyde + NADH + H+ (R05234, EC 1.1.1.1). Catalysed by S-(hydroxymethyl)glutathione dehydrogenase / alcohol dehydrogenase: BSL82_08620, BSL82_14130; alcohol dehydrogenase, propanol-preferring: BSL82_02825, BSL82_19220.
  cis-3-Chloro-2-propene-1-ol <=> cis-1,3-Dichloropropene. cis-1,3-Dichloropropene + H2O <=> cis-3-Chloro-2-propene-1-ol + Hydrochloric acid (R05368, EC 3.8.1.5). Catalysed by haloalkane dehalogenase: BSL82_04845.
  Chloroacetic acid <=> Chloroacetaldehyde. Chloroacetaldehyde + NAD+ + H2O <=> Chloroacetic acid + NADH + H+ (R05286, EC 1.2.1.3). Catalysed by aldehyde dehydrogenase (NAD+): BSL82_08615.
  2-Chloroethanol <=> 1,2-Dichloroethane. 1,2-Dichloroethane + H2O <=> 2-Chloroethanol + Hydrochloric acid (R05284, EC 3.8.1.5). Catalysed by haloalkane dehalogenase: BSL82_04845.
  Chloroacetic acid <=> Glycolate. Chloroacetic acid + H2O <=> Glycolate + Hydrochloric acid (R05287, EC 3.8.1.2). Catalysed by 2-haloacid dehalogenase: BSL82_10990, BSL82_17300, BSL82_18455.
  2-Chloromaleylacetate <=> 2-Maleylacetate. 2-Chloromaleylacetate + NADH <=> 2-Maleylacetate + NAD+ + Cl- (R05355, EC 1.3.1.32). Catalysed by maleylacetate reductase: BSL82_04305, BSL82_17585.
  3,6-Dichlorocatechol <=> 2,5-Dichloro-cis,cis-muconate. 3,6-Dichlorocatechol + Oxygen <=> 2,5-Dichloro-cis,cis-muconate (R05409, EC 1.13.11.-). Catalysed by chlorocatechol 1,2-dioxygenase: BSL82_17595.
  cis-2-Chloro-4-carboxymethylenebut-2-en-1,4-olide <=> 2-Chloromaleylacetate. cis-2-Chloro-4-carboxymethylenebut-2-en-1,4-olide + H2O <=> 2-Chloromaleylacetate (R05511, EC 3.1.1.45). Catalysed by carboxymethylenebutenolidase: BSL82_12855, BSL82_14020, BSL82_17590.
  4-Chlorocatechol <=> 5-Chloro-2-hydroxymuconic semialdehyde. 4-Chlorocatechol + Oxygen <=> 5-Chloro-2-hydroxymuconic semialdehyde (R05406, EC 1.13.11.2). Catalysed by catechol 2,3-dioxygenase: BSL82_10430.
  4'-Hydroxyacetophenone <=> 4-Hydroxyphenyl acetate. 4'-Hydroxyacetophenone + NADPH + H+ + Oxygen <=> 4-Hydroxyphenyl acetate + NADP+ + H2O (R06892, EC 1.14.13.84). Catalysed by 4-hydroxyacetophenone monooxygenase: BSL82_08780.
  3-Fluoro-cis,cis-muconate <=> 4-Fluoromuconolactone (R08116, EC 5.5.1.1). Catalysed by muconate cycloisomerase: BSL82_17570, BSL82_18095.
  4-Fluoromuconolactone <=> 2-Maleylacetate. 4-Fluoromuconolactone + H2O <=> 2-Maleylacetate + Hydrofluoric acid (R08121, EC 3.1.1.45). Catalysed by carboxymethylenebutenolidase: BSL82_12855, BSL82_14020, BSL82_17590.
  (S)-2-Aminobutanoate <=> gamma-L-Glutamyl-L-2-aminobutyrate. ATP + L-Glutamate + (S)-2-Aminobutanoate <=> ADP + Orthophosphate + gamma-L-Glutamyl-L-2-aminobutyrate (R10993, EC 6.3.2.2). Catalysed by glutamate---cysteine ligase: BSL82_12630.
  gamma-L-Glutamyl-L-2-aminobutyrate <=> Ophthalmate. ATP + gamma-L-Glutamyl-L-2-aminobutyrate + Glycine <=> ADP + Orthophosphate + Ophthalmate (R10994, EC 6.3.2.3). Catalysed by glutathione synthase: BSL82_08965.
  Acyl-[acyl-carrier protein] <=> Acyl phosphate. Acyl-[acyl-carrier protein] + Orthophosphate <=> Acyl phosphate + Acyl-carrier protein (R12240, EC 2.3.1.274). Catalysed by phosphate acyltransferase: BSL82_08065.
  Acyl-[acyl-carrier protein] + Malonyl-[acyl-carrier protein] <=> 3-Oxoacyl-[acyl-carrier protein] + CO2 + Acyl-carrier protein (R02768, EC 2.3.1.179). Catalysed by 3-oxoacyl-[acyl-carrier-protein] synthase II: BSL82_15080.
  1,3,4,6-Tetrachloro-1,4-cyclohexadiene + H2O <=> 2,4,5-Trichloro-2,5-cyclohexadiene-1-ol + Hydrochloric acid (R05369, EC 3.8.1.5). Catalysed by haloalkane dehalogenase: BSL82_04845.
  2,4,5-Trichloro-2,5-cyclohexadiene-1-ol + H2O <=> 2,5-Dichloro-2,5-cyclohexadiene-1,4-diol + Hydrochloric acid (R05370, EC 3.8.1.5). Catalysed by haloalkane dehalogenase: BSL82_04845.

Other genes on the map
  BSL82_19310: cytochrome-c oxidase, cbb3-type subunit I [K00404; EC 7.1.1.9]
  BSL82_19315: cytochrome-c oxidase, cbb3-type subunit II [K00405]
  BSL82_19325: cytochrome-c oxidase, cbb3-type subunit III [K00406]
  BSL82_19320: cbb3-type cytochrome C oxidase subunit 3 [K00407]
  BSL82_06555: ubiquinol-cytochrome c reductase iron-sulfur subunit [K00411; EC 7.1.1.8]
  BSL82_06550: cytochrome b [K00412]
  BSL82_06545: cytochrome c1 [K00413]
  BSL82_00370: F0F1 ATP synthase subunit A [K02108]
  BSL82_00380: hypothetical protein [K02109]
  BSL82_00385: hypothetical protein [K02109]
  BSL82_00375: F0F1 ATP synthase subunit C [K02110]
  BSL82_09865: cytochrome c oxidase assembly protein [K02258]
  BSL82_07345: cytochrome c oxidase subunit I [K02274; EC 7.1.1.9]
  BSL82_09875: cytochrome c oxidase subunit I [K02274; EC 7.1.1.9]
  BSL82_07350: cytochrome-c oxidase [K02275; EC 7.1.1.9]
  BSL82_09880: cytochrome c oxidase subunit II [K02275; EC 7.1.1.9]
  BSL82_11370: cytochrome c oxidase subunit II [K02275; EC 7.1.1.9]
  BSL82_07335: bb3-type cytochrome oxidase subunit IV [K02276; EC 7.1.1.9]
  BSL82_07340: hypothetical protein [K02276; EC 7.1.1.9]
  BSL82_09860: cytochrome c oxidase subunit 3 [K02276; EC 7.1.1.9]
  BSL82_07330: cytochrome C oxidase subunit IV [K02277; EC 7.1.1.9]
  BSL82_08225: peptidoglycan glycosyltransferase [K03587; EC 3.4.16.4]
  BSL82_15290: penicillin-binding protein [K05366; EC 2.4.99.28, 3.4.16.4]
  BSL82_04105: penicillin-binding protein 2 [K05515; EC 3.4.16.4]
  BSL82_01505: D-alanyl-D-alanine carboxypeptidase [K07258; EC 3.4.16.4]
  BSL82_00325: cytochrome c family protein [K08738]
  BSL82_05235: cytochrome c family protein [K08738]
  BSL82_07325: hypothetical protein [K08738]
  BSL82_09065: cytochrome C [K08738]
  BSL82_11375: cytochrome ubiquinol oxidase subunit I [K15408; EC 7.1.1.9]

This pathway is Metabolic pathways - Tardibacter chloracetimidivorans.
KEGG pathway sphj01100

Modules complete in this genome
  Serine biosynthesis, glycerate-3P => serine (M00020)
  Cysteine biosynthesis, serine => cysteine (M00021)
  Shikimate pathway, phosphoenolpyruvate + erythrose-4P => chorismate (M00022)
  Tryptophan biosynthesis, chorismate => tryptophan (M00023)
  Riboflavin biosynthesis, plants and bacteria, GTP => riboflavin/FMN/FAD (M00125)
  Ornithine biosynthesis, glutamate => ornithine (M00028)
  Adenine ribonucleotide biosynthesis, IMP => ADP,ATP (M00049)
  Guanine ribonucleotide biosynthesis, IMP => GDP,GTP (M00050)
  Pyrimidine ribonucleotide biosynthesis, UMP => UDP/UTP,CDP/CTP (M00052)
  Cytochrome c oxidase, cbb3-type (M00156)
  Deoxyribonucleotide biosynthesis, ADP/GDP/CDP/UDP => dATP/dGTP/dCTP/dUTP (M00053)
  beta-Oxidation, acyl-CoA synthesis (M00086)
  NADH:quinone oxidoreductase, prokaryotes (M00144)
  PRPP biosynthesis, ribose-5P => PRPP (M00005)
  Glutathione biosynthesis, glutamate => glutathione (M00118)
  Pentose phosphate pathway, non-oxidative phase, fructose-6P => ribose-5P (M00007)
  Biotin biosynthesis, pimeloyl-ACP/CoA => biotin (M00123)
  Assimilatory sulfate reduction, sulfate => H2S (M00176)
  Trans-cinnamate degradation, trans-cinnamate => acetyl-CoA (M00545)
  Cytochrome bc1 complex respiratory unit (M00151)
  Cytochrome c oxidase, prokaryotes (M00155)
  Glycine cleavage system (M00621)
  Assimilatory nitrate reduction, nitrate => ammonia (M00531)
  Pimeloyl-ACP biosynthesis, BioC-BioH pathway, malonyl-ACP => pimeloyl-ACP (M00572)
  Catechol meta-cleavage, catechol => acetyl-CoA / 4-methylcatechol => propanoyl-CoA (M00569)
  Leucine biosynthesis, 2-oxoisovalerate => 2-oxoisocaproate (M00432)
  Fatty acid biosynthesis, initiation (M00082)
  Fatty acid biosynthesis, elongation (M00083)
  Pyruvate oxidation, pyruvate => acetyl-CoA (M00307)
  beta-Oxidation (M00087)
  Phosphatidylethanolamine (PE) biosynthesis, PA => PS => PE (M00093)
  CAM (Crassulacean acid metabolism), light (M00169)
  Arginine biosynthesis, ornithine => arginine (M00844)
  Lipoic acid biosynthesis, plants and bacteria, octanoyl-ACP => dihydrolipoyl-E2/H (M00881)
  Pyrimidine deoxyribonucleotide biosynthesis, UDP => dTTP (M00938)
  UDP-GlcNAc biosynthesis, prokaryotes, Fru-6P => UDP-GlcNAc (M00909)
  UDP-MurNAc biosynthesis, Fru-6P => UDP-MurNAc (M00995)
  GDP-L-Fuc biosynthesis, GDP-Man => GDP-L-Fuc (M01016)
  UDP-GlcA/GalA biosynthesis, UDP-Glc => UDP-GlcA => UDP-GalA (M00999)

Related pathways
  Glycolysis / Gluconeogenesis; Citrate cycle (TCA cycle); Pentose phosphate pathway; Pentose and glucuronate interconversions; Fructose and mannose metabolism; Galactose metabolism; Ascorbate and aldarate metabolism; Fatty acid biosynthesis; Fatty acid degradation; Ubiquinone and other terpenoid-quinone biosynthesis; Oxidative phosphorylation; Arginine biosynthesis; Purine metabolism; Pyrimidine metabolism; Alanine, aspartate and glutamate metabolism; Glycine, serine and threonine metabolism; Monobactam biosynthesis; Cysteine and methionine metabolism; Valine, leucine and isoleucine degradation; Valine, leucine and isoleucine biosynthesis; Lysine biosynthesis; Lysine degradation; Arginine and proline metabolism; Histidine metabolism; Tyrosine metabolism; Phenylalanine metabolism; Chlorocyclohexane and chlorobenzene degradation; Benzoate degradation; Fluorobenzoate degradation; Tryptophan metabolism; Phenylalanine, tyrosine and tryptophan biosynthesis; Novobiocin biosynthesis; Phenazine biosynthesis; beta-Alanine metabolism; Taurine and hypotaurine metabolism; Selenocompound metabolism; Cyanoamino acid metabolism; D-Amino acid metabolism; Glutathione metabolism; Starch and sucrose metabolism; Amino sugar and nucleotide sugar metabolism; Streptomycin biosynthesis; Lipopolysaccharide biosynthesis; O-Antigen nucleotide sugar biosynthesis; Exopolysaccharide biosynthesis; Peptidoglycan biosynthesis; Glycerolipid metabolism; Inositol phosphate metabolism; Glycerophospholipid metabolism; alpha-Linolenic acid metabolism; Pyruvate metabolism; Dioxin degradation; Xylene degradation; Toluene degradation; Polycyclic aromatic hydrocarbon degradation; Chloroalkane and chloroalkene degradation; Naphthalene degradation; Aminobenzoate degradation; Glyoxylate and dicarboxylate metabolism; Propanoate metabolism; Styrene degradation; Butanoate metabolism; C5-Branched dibasic acid metabolism; One carbon pool by folate; Methane metabolism; Carbon fixation by Calvin cycle; Other carbon fixation pathways; Thiamine metabolism; Riboflavin metabolism; Vitamin B6 metabolism; Nicotinate and nicotinamide metabolism; Pantothenate and CoA biosynthesis; Biotin metabolism; Lipoic acid metabolism; Folate biosynthesis; Porphyrin metabolism; Terpenoid backbone biosynthesis; Limonene degradation; Carotenoid biosynthesis; Pinene, camphor and geraniol degradation; Nitrogen metabolism; Sulfur metabolism; Caprolactam degradation; Steroid degradation; Biosynthesis of various plant secondary metabolites; Biosynthesis of unsaturated fatty acids
